One subsystem of miBC2022_Adlercreutzia_murintestinalis_DSM112345-draft (thh32/MiMiC2), a genome-scale metabolic model of an organism or community that the file does not name: 3 reactions and 2 genes.

1. ATP:choline phosphotransferase, EC 2.7.1.32
   ATP + Choline -> H+ + ADP + Phosphocholine  (cytosol)
   Genes: NODE_28_length_19413_cov_16.402462_1852_3426
   KEGG R01021; MetaNetX MNXR96702

2. CTP:choline-phosphate cytidylyltransferase, EC 2.7.7.15
   CTP + Phosphocholine <-> PPi + CDPcholine  (cytosol)
   Genes: NODE_28_length_19413_cov_16.402462_1852_3414
   KEGG R01890; MetaNetX MNXR96686

3. CTP:choline-phosphate cytidylyltransferase, EC 2.7.7.15
   CTP + 2-Trimethylaminoethylphosphonate <-> PPi + CMP-2-trimethylaminoethylphosphonate  (cytosol)
   Genes: NODE_28_length_19413_cov_16.402462_1852_3414
   KEGG R02590; MetaNetX MNXR107600

Genes: NODE_28_length_19413_cov_16.402462_1852_3426, NODE_28_length_19413_cov_16.402462_1852_3414

Subsystem: cell-surface glycoconjugate-linked phosphocholine biosynthesis